Microbial metabolism in diverse environments - Pseudomonas hormoni (part 2 of 2)
KEGG pathway phom01120
Organism: Pseudomonas hormoni (Prokaryotes > Bacteria > other Gammaproteobacteria > Pseudomonas)
Derived from the reference map by orthology, which does not show that the pathway is active here.
Only part of this genome's gene assignments is listed here.

Further reactions
- 2-Oxoglutarate <=> Succinyl-CoA. 2-Oxoglutarate + CoA + NAD+ <=> Succinyl-CoA + CO2 + NADH + H+ (R08549, EC 1.2.1.105). Catalysed by 2-oxoglutarate dehydrogenase E1 component: KJF94_05070; dihydrolipoyl dehydrogenase: lpdA; 2-oxoglutarate dehydrogenase E2 component (dihydrolipoamide succinyltransferase): odhB (KJF94_05075).
- 4-Aminobutanoate <=> Succinate semialdehyde. 4-Aminobutanoate + 2-Oxoglutarate <=> Succinate semialdehyde + L-Glutamate (R01648, EC 2.6.1.19). Catalysed by 5-aminovalerate/4-aminobutyrate aminotransferase: gabT.
- L-Glutamyl-tRNA(Glu) <=> (S)-4-Amino-5-oxopentanoate. L-Glutamyl-tRNA(Glu) + NADPH + H+ <=> (S)-4-Amino-5-oxopentanoate + tRNA(Glu) + NADP+ (R04109, EC 1.2.1.70). Catalysed by glutamyl-tRNA reductase: hemA (KJF94_21725).
- (S)-4-Amino-5-oxopentanoate <=> 5-Aminolevulinate. 5-Aminolevulinate <=> (S)-4-Amino-5-oxopentanoate (R02272, EC 5.4.3.8). Catalysed by glutamate-1-semialdehyde 2,1-aminomutase: hemL (KJF94_22885).
- 5-Aminolevulinate <=> Porphobilinogen. 2 5-Aminolevulinate <=> Porphobilinogen + 2 H2O (R00036, EC 4.2.1.24). Catalysed by porphobilinogen synthase: hemB (KJF94_16800), hemB (KJF94_25420).
- Porphobilinogen <=> Hydroxymethylbilane. 4 Porphobilinogen + H2O <=> Hydroxymethylbilane + 4 Ammonia (R00084, EC 2.5.1.61). Catalysed by hydroxymethylbilane synthase: hemC (KJF94_25525).
- Uroporphyrinogen III <=> Precorrin 2. 2 S-Adenosyl-L-methionine + Uroporphyrinogen III <=> 2 S-Adenosyl-L-homocysteine + Precorrin 2 (R03194, EC 2.1.1.107). Catalysed by uroporphyrin-III C-methyltransferase / precorrin-2 dehydrogenase / sirohydrochlorin ferrochelatase: cysG (KJF94_15430); uroporphyrin-III C-methyltransferase: cobA (KJF94_05785).
- Precorrin 2 <=> Sirohydrochlorin. Precorrin 2 + NAD+ <=> Sirohydrochlorin + NADH + H+ (R03947, EC 1.3.1.76). Catalysed by uroporphyrin-III C-methyltransferase / precorrin-2 dehydrogenase / sirohydrochlorin ferrochelatase: cysG.
- Isocitrate <=> Glyoxylate. Isocitrate <=> Succinate + Glyoxylate (R00479, EC 4.1.3.1). Catalysed by isocitrate/methylisocitrate lyase: aceA.
- 3-Phospho-D-glycerate <=> 3-Phosphonooxypyruvate. 3-Phospho-D-glycerate + NAD+ <=> 3-Phosphonooxypyruvate + NADH + H+ (R01513, EC 1.1.1.95). Catalysed by D-3-phosphoglycerate dehydrogenase / 2-oxoglutarate reductase: serA (KJF94_25040).
- D-Glyceraldehyde 3-phosphate <=> 3-Phospho-D-glycerate. D-Glyceraldehyde 3-phosphate + NADP+ + H2O <=> 3-Phospho-D-glycerate + NADPH + H+ (R01058, EC 1.2.1.9). Catalysed by glyceraldehyde-3-phosphate dehydrogenase (NADP+): KJF94_09465.
- 2-Phospho-D-glycerate <=> 3-Phospho-D-glycerate (R01518, EC 5.4.2.12). Catalysed by 2,3-bisphosphoglycerate-independent phosphoglycerate mutase: gpmI (KJF94_28210).
- alpha-D-Glucose 6-phosphate <=> beta-D-Fructose 6-phosphate (R02740, EC 5.3.1.9). Catalysed by glucose-6-phosphate isomerase: pgi.
- Toluate <=> cis-1,2-Dihydroxy-4-methylcyclohexa-3,5-diene-1-carboxylate. Toluate + Oxygen + NADPH + H+ <=> cis-1,2-Dihydroxy-4-methylcyclohexa-3,5-diene-1-carboxylate + NADP+ (R05291, EC 1.14.12.-). Catalysed by benzoate/toluate 1,2-dioxygenase subunit alpha: benA; benzoate/toluate 1,2-dioxygenase subunit beta: benB.
- Homogentisate <=> 4-Maleylacetoacetate. Homogentisate + Oxygen <=> 4-Maleylacetoacetate (R02519, EC 1.13.11.5). Catalysed by homogentisate 1,2-dioxygenase: hmgA (KJF94_01355).
- 4-Maleylacetoacetate <=> 4-Fumarylacetoacetate (R03181, EC 5.2.1.2). Catalysed by maleylacetoacetate isomerase: maiA (KJF94_01365).
- 4-Hydroxybenzoate <=> Phenol. 4-Hydroxybenzoate <=> Phenol + CO2 (R01238, EC 4.1.1.61). Catalysed by flavin prenyltransferase: ubiX (KJF94_23070).
- 3,4-Dihydroxybenzoate <=> 3-Carboxy-cis,cis-muconate. 3,4-Dihydroxybenzoate + Oxygen <=> 3-Carboxy-cis,cis-muconate (R01631, EC 1.13.11.3). Catalysed by protocatechuate 3,4-dioxygenase, alpha subunit: pcaG (KJF94_03325); protocatechuate 3,4-dioxygenase, beta subunit: pcaH (KJF94_03320).
- Formate <=> CO2. Formate + NAD+ <=> H+ + CO2 + NADH (R00519, EC 1.17.1.9). Catalysed by formate dehydrogenase major subunit: fdhF (KJF94_01780), fdnG (KJF94_10995).
- 4-Hydroxybenzoate <=> 3,4-Dihydroxybenzoate. 4-Hydroxybenzoate + Oxygen + NADPH + H+ <=> 3,4-Dihydroxybenzoate + NADP+ + H2O (R01298, EC 1.14.13.2). Catalysed by p-hydroxybenzoate 3-monooxygenase: pobA (KJF94_20560).
- 4-Hydroxybenzoate <=> 4-Hydroxybenzoyl-CoA. 4-Hydroxybenzoyl-CoA + H2O <=> 4-Hydroxybenzoate + CoA (R01301, EC 3.1.2.23). Catalysed by 4-hydroxybenzoyl-CoA thioesterase: ybgC (KJF94_20235).
- Benzoate <=> (1R,6S)-1,6-Dihydroxycyclohexa-2,4-diene-1-carboxylate. Benzoate + NADPH + H+ + Oxygen <=> (1R,6S)-1,6-Dihydroxycyclohexa-2,4-diene-1-carboxylate + NADP+ (R05622, EC 1.14.12.10). Catalysed by benzoate/toluate 1,2-dioxygenase subunit alpha: benA; benzoate/toluate 1,2-dioxygenase subunit beta: benB.
- Methylamine <=> Formaldehyde. Methylamine + H2O + 2 Amicyanin <=> Formaldehyde + Ammonia + 2 Reduced amicyanin + 2 H+ (R00606, EC 1.4.9.1). Catalysed by quinohemoprotein amine dehydrogenase: peaA (KJF94_17245).
- Formaldehyde <=> Formate. Formaldehyde + NAD+ + H2O <=> Formate + NADH + H+ (R00604, EC 1.2.1.46). Catalysed by glutathione-independent formaldehyde dehydrogenase: fdhA (KJF94_24195).
- Formaldehyde <=> S-(Hydroxymethyl)glutathione. Glutathione + Formaldehyde <=> S-(Hydroxymethyl)glutathione (R06982, EC 4.4.1.22). Catalysed by S-(hydroxymethyl)glutathione synthase: gfa (KJF94_09295).
- S-(Hydroxymethyl)glutathione <=> S-Formylglutathione. S-(Hydroxymethyl)glutathione + NAD+ <=> S-Formylglutathione + NADH + H+ (R06983, EC 1.1.1.284). Catalysed by S-(hydroxymethyl)glutathione dehydrogenase / alcohol dehydrogenase: KJF94_02680.
- S-Formylglutathione <=> Formate. S-Formylglutathione + H2O <=> Formate + Glutathione (R00527, EC 3.1.2.12). Catalysed by S-formylglutathione hydrolase: fghA (KJF94_02685).
- Formaldehyde <=> 5,10-Methylenetetrahydromethanopterin. 5,6,7,8-Tetrahydromethanopterin + Formaldehyde <=> 5,10-Methylenetetrahydromethanopterin + H2O (R08058, EC 4.2.1.147). Catalysed by 5,6,7,8-tetrahydromethanopterin hydro-lyase: fae (KJF94_14535).
- D-Gluconic acid <=> 2-Keto-D-gluconic acid. D-Gluconic acid + NADP+ <=> 2-Keto-D-gluconic acid + NADPH + H+ (R01739, EC 1.1.1.215). Catalysed by glyoxylate/hydroxypyruvate/2-ketogluconate reductase: KJF94_01450.
- L-Aspartate 4-semialdehyde <=> (2S,4S)-4-Hydroxy-2,3,4,5-tetrahydrodipicolinate. L-Aspartate 4-semialdehyde + Pyruvate <=> (2S,4S)-4-Hydroxy-2,3,4,5-tetrahydrodipicolinate + H2O (R10147, EC 4.3.3.7). Catalysed by 4-hydroxy-tetrahydrodipicolinate synthase: KJF94_03480.
- 3-Hydroxypimeloyl-CoA <=> 3-Oxopimeloyl-CoA. 3-Hydroxypimeloyl-CoA + NAD+ <=> 3-Oxopimeloyl-CoA + NADH + H+ (R05305, EC 1.1.1.35). Catalysed by 3-hydroxyacyl-CoA dehydrogenase / enoyl-CoA hydratase / 3-hydroxybutyryl-CoA epimerase: KJF94_05550; 3-hydroxyacyl-CoA dehydrogenase / enoyl-CoA hydratase / 3-hydroxybutyryl-CoA epimerase / enoyl-CoA isomerase: fadB.
- 3-Oxopimeloyl-CoA <=> Glutaryl-CoA. 3-Oxopimeloyl-CoA + CoA <=> Glutaryl-CoA + Acetyl-CoA (R05586, EC 2.3.1.16). Catalysed by acetyl-CoA acyltransferase: fadA, KJF94_18000.
- Xanthine <=> Urate. Xanthine + NAD+ + H2O <=> Urate + NADH + H+ (R02103, EC 1.17.1.4). Catalysed by xanthine dehydrogenase small subunit: xdhA (KJF94_06025); xanthine dehydrogenase large subunit: xdhB (KJF94_06020).
- 5-Hydroxyisourate <=> 5-Hydroxy-2-oxo-4-ureido-2,5-dihydro-1H-imidazole-5-carboxylate. 5-Hydroxyisourate + H2O <=> 5-Hydroxy-2-oxo-4-ureido-2,5-dihydro-1H-imidazole-5-carboxylate (R06601, EC 3.5.2.17). Catalysed by 5-hydroxyisourate hydrolase: uraH (KJF94_08745), uraH (KJF94_15810).
- (S)-Allantoin <=> Allantoate. (S)-Allantoin + H2O <=> Allantoate (R02425, EC 3.5.2.5). Catalysed by allantoinase: puuE (KJF94_15815).
- Allantoate <=> (S)-Ureidoglycolate + Urea. Allantoate + H2O <=> (S)-Ureidoglycolate + Urea (R02422, EC 3.5.3.4). Catalysed by allantoicase: alc (KJF94_15825).
- Urea <=> HCO3- + Ammonia. Urea + 2 H2O <=> HCO3- + 2 Ammonia (R13420, EC 3.5.1.5). Catalysed by urease subunit alpha: ureC (KJF94_29545); urease subunit beta: KJF94_29550; urease subunit gamma: ureA (KJF94_29565).
- Ammonia <=> L-Glutamine. ATP + L-Glutamate + Ammonia <=> ADP + Orthophosphate + L-Glutamine (R00253, EC 6.3.1.2). Catalysed by glutamine synthetase: KJF94_03880, KJF94_11610, KJF94_13685, KJF94_13985, KJF94_15220, KJF94_19380, KJF94_25125, KJF94_25135, glnA (KJF94_28260).
- Acrylic acid <=> Acrylamide. Acrylic acid + Ammonia <=> Acrylamide + H2O (R05551, EC 3.5.1.4). Catalysed by amidase: KJF94_15275.
- 3'-Phosphoadenylyl sulfate <=> Adenylyl sulfate. 3'-Phosphoadenylyl sulfate + H2O <=> Adenylyl sulfate + Orthophosphate (R00508, EC 3.1.3.7). Catalysed by 3'(2'), 5'-bisphosphate nucleotidase: cysQ (KJF94_27815).
- Thiosulfate <=> Sulfite. Thiosulfate + Cyanide ion <=> Sulfite + Thiocyanate (R01931, EC 2.8.1.1). Catalysed by thiosulfate sulfurtransferase: glpE (KJF94_23875).
- Carbamoyl phosphate <=> Ammonia + CO2. ATP + Ammonia + HCO3- <=> ADP + Carbamoyl phosphate + H2O (R00150, EC 2.7.2.2). Catalysed by carbamate kinase: arcC (KJF94_20080).
- D-Glucose 1-phosphate <=> UDP-glucose. UTP + D-Glucose 1-phosphate <=> Diphosphate + UDP-glucose (R00289, EC 2.7.7.9). Catalysed by UTP--glucose-1-phosphate uridylyltransferase: galU (KJF94_10180).
- O-Phospho-L-serine <=> L-Serine. O-Phospho-L-serine + H2O <=> L-Serine + Orthophosphate (R00582, EC 3.1.3.3). Catalysed by phosphoserine phosphatase: serB (KJF94_29160); phosphoserine / homoserine phosphotransferase: thrH (KJF94_05685).
- Ethanol <=> Acetaldehyde. Ethanol + NADP+ <=> Acetaldehyde + NADPH + H+ (R00746, EC 1.1.1.2). Catalysed by alcohol/geraniol dehydrogenase (NADP+): KJF94_13165; alcohol dehydrogenase (NADP+): KJF94_18115.
- Ethanol <=> Acetaldehyde. Ethanol + NAD+ <=> Acetaldehyde + NADH + H+ (R00754, EC 1.1.1.1). Catalysed by S-(hydroxymethyl)glutathione dehydrogenase / alcohol dehydrogenase: KJF94_02680; alcohol dehydrogenase: yiaY (KJF94_03500).
- D-Fructose 1-phosphate <=> Glycerone phosphate. D-Fructose 1-phosphate <=> Glycerone phosphate + D-Glyceraldehyde (R02568, EC 4.1.2.13). Catalysed by fructose-bisphosphate aldolase, class II: fba.
- alpha-D-Glucose <=> beta-D-Glucose (R01602, EC 5.1.3.3). Catalysed by aldose 1-epimerase: KJF94_12715.
- beta-D-Glucose <=> beta-D-Glucose 6-phosphate. ATP + beta-D-Glucose <=> ADP + beta-D-Glucose 6-phosphate (R01600, EC 2.7.1.2). Catalysed by glucokinase: KJF94_20000.
- alpha-D-Glucose <=> alpha-D-Glucose 6-phosphate. ATP + alpha-D-Glucose <=> ADP + alpha-D-Glucose 6-phosphate (R01786, EC 2.7.1.2). Catalysed by glucokinase: KJF94_20000.
- D-Glucose 1-phosphate <=> alpha-D-Glucose 6-phosphate (R00959, EC 5.4.2.2). Catalysed by phosphoglucomutase: pgm (KJF94_10855); phosphomannomutase / phosphoglucomutase: KJF94_25775.
- Butanoyl-CoA <=> Crotonoyl-CoA. Butanoyl-CoA + FAD <=> FADH2 + Crotonoyl-CoA (R01175, EC 1.3.8.1). Catalysed by butyryl-CoA dehydrogenase: KJF94_11775.
- Pyridoxamine <=> Pyridoxal. Pyridoxamine + H2O + Oxygen <=> Pyridoxal + Ammonia + Hydrogen peroxide (R01710, EC 1.4.3.5). Catalysed by pyridoxamine 5'-phosphate oxidase: pdxH (KJF94_03140).
- Pyridoxine <=> Pyridoxal. Pyridoxine + Oxygen <=> Pyridoxal + Hydrogen peroxide (R01711, EC 1.4.3.5). Catalysed by pyridoxamine 5'-phosphate oxidase: pdxH.
- L-Homoserine <=> O-Phospho-L-homoserine. ATP + L-Homoserine <=> ADP + O-Phospho-L-homoserine (R01771, EC 2.7.1.39). Catalysed by phosphoserine / homoserine phosphotransferase: thrH.
- (S)-Lactaldehyde <=> (S)-Lactate. (S)-Lactaldehyde + NAD+ + H2O <=> (S)-Lactate + NADH + H+ (R01446, EC 1.2.1.22). Catalysed by lactaldehyde dehydrogenase / glycolaldehyde dehydrogenase: aldA.
- L-Rhamnonate <=> 2-Dehydro-3-deoxy-L-rhamnonate. L-Rhamnonate <=> 2-Dehydro-3-deoxy-L-rhamnonate + H2O (R03774, EC 4.2.1.90). Catalysed by L-rhamnonate dehydratase: rhmD (KJF94_06785).
- N-Succinyl-LL-2,6-diaminoheptanedioate <=> LL-2,6-Diaminoheptanedioate. N-Succinyl-LL-2,6-diaminoheptanedioate + H2O <=> Succinate + LL-2,6-Diaminoheptanedioate (R02734, EC 3.5.1.18). Catalysed by succinyl-diaminopimelate desuccinylase: dapE (KJF94_02490).
- LL-2,6-Diaminoheptanedioate <=> meso-2,6-Diaminoheptanedioate (R02735, EC 5.1.1.7). Catalysed by diaminopimelate epimerase: KJF94_16930.
- meso-2,6-Diaminoheptanedioate <=> L-Lysine. meso-2,6-Diaminoheptanedioate <=> L-Lysine + CO2 (R00451, EC 4.1.1.20). Catalysed by diaminopimelate decarboxylase: lysA (KJF94_25580).
- 2-Carboxy-2,5-dihydro-5-oxofuran-2-acetate <=> 3-Carboxy-cis,cis-muconate (R03307, EC 5.5.1.2). Catalysed by 3-carboxy-cis,cis-muconate cycloisomerase: KJF94_03335.
- 2-Carboxy-2,5-dihydro-5-oxofuran-2-acetate <=> 2-Oxo-2,3-dihydrofuran-5-acetate. 2-Carboxy-2,5-dihydro-5-oxofuran-2-acetate <=> 2-Oxo-2,3-dihydrofuran-5-acetate + CO2 (R03470, EC 4.1.1.44). Catalysed by 4-carboxymuconolactone decarboxylase: KJF94_00980, pcaC (KJF94_03345).
- Geraniol <=> Geranial. Geraniol + NADP+ <=> Geranial + NADPH + H+ (R03581, EC 1.1.1.183). Catalysed by alcohol/geraniol dehydrogenase (NADP+): KJF94_13165.
- Geranoyl-CoA <=> 3-(4-Methylpent-3-en-1-yl)pent-2-enedioyl-CoA. ATP + Geranoyl-CoA + HCO3- <=> ADP + Orthophosphate + 3-(4-Methylpent-3-en-1-yl)pent-2-enedioyl-CoA (R03494, EC 6.4.1.5). Catalysed by geranyl-CoA carboxylase alpha subunit: KJF94_17630; geranyl-CoA carboxylase beta subunit: atuC (KJF94_17615).
- 3-Hydroxy-3-(4-methylpent-3-en-1-yl)glutaryl-CoA <=> 7-Methyl-3-oxo-6-octenoyl-CoA. 3-Hydroxy-3-(4-methylpent-3-en-1-yl)glutaryl-CoA <=> 7-Methyl-3-oxo-6-octenoyl-CoA + Acetate (R08090, EC 4.1.3.4). Catalysed by hydroxymethylglutaryl-CoA lyase: KJF94_03525, KJF94_16305.
- 7-Methyl-3-oxo-6-octenoyl-CoA <=> 5-Methylhex-4-enoyl-CoA + Acetyl-CoA. 7-Methyl-3-oxo-6-octenoyl-CoA + CoA <=> 5-Methylhex-4-enoyl-CoA + Acetyl-CoA (R08091, EC 2.3.1.16). Catalysed by acetyl-CoA acyltransferase: fadA, KJF94_18000.
- (2E)-5-Methylhexa-2,4-dienoyl-CoA <=> 3-Hydroxy-5-methylhex-4-enoyl-CoA. (2E)-5-Methylhexa-2,4-dienoyl-CoA + H2O <=> 3-Hydroxy-5-methylhex-4-enoyl-CoA (R08093, EC 4.2.1.17). Catalysed by enoyl-CoA hydratase: KJF94_11770; 3-hydroxyacyl-CoA dehydrogenase / enoyl-CoA hydratase / 3-hydroxybutyryl-CoA epimerase: KJF94_05550; 3-hydroxyacyl-CoA dehydrogenase / enoyl-CoA hydratase / 3-hydroxybutyryl-CoA epimerase / enoyl-CoA isomerase: fadB.
- 3-Hydroxy-5-methylhex-4-enoyl-CoA <=> 5-Methyl-3-oxo-4-hexenoyl-CoA. 3-Hydroxy-5-methylhex-4-enoyl-CoA + NAD+ <=> 5-Methyl-3-oxo-4-hexenoyl-CoA + NADH + H+ (R08094, EC 1.1.1.35). Catalysed by 3-hydroxyacyl-CoA dehydrogenase / enoyl-CoA hydratase / 3-hydroxybutyryl-CoA epimerase: KJF94_05550; 3-hydroxyacyl-CoA dehydrogenase / enoyl-CoA hydratase / 3-hydroxybutyryl-CoA epimerase / enoyl-CoA isomerase: fadB.
- 5-Methyl-3-oxo-4-hexenoyl-CoA <=> 3-Methylcrotonyl-CoA. 5-Methyl-3-oxo-4-hexenoyl-CoA + CoA <=> 3-Methylcrotonyl-CoA + Acetyl-CoA (R08095, EC 2.3.1.16). Catalysed by acetyl-CoA acyltransferase: fadA, KJF94_18000.
- O-Phospho-L-serine <=> 3-Phosphonooxypyruvate. O-Phospho-L-serine + 2-Oxoglutarate <=> 3-Phosphonooxypyruvate + L-Glutamate (R04173, EC 2.6.1.52). Catalysed by phosphoserine aminotransferase: serC (KJF94_05350).
- 2,3,4,5-Tetrahydrodipicolinate <=> (2S,4S)-4-Hydroxy-2,3,4,5-tetrahydrodipicolinate. 2,3,4,5-Tetrahydrodipicolinate + NAD+ + H2O <=> (2S,4S)-4-Hydroxy-2,3,4,5-tetrahydrodipicolinate + NADH + H+ (R04198, EC 1.17.1.8). Catalysed by 4-hydroxy-tetrahydrodipicolinate reductase: dapB (KJF94_00375).
- 2,3,4,5-Tetrahydrodipicolinate <=> (2S,4S)-4-Hydroxy-2,3,4,5-tetrahydrodipicolinate. 2,3,4,5-Tetrahydrodipicolinate + NADP+ + H2O <=> (2S,4S)-4-Hydroxy-2,3,4,5-tetrahydrodipicolinate + NADPH + H+ (R04199, EC 1.17.1.8). Catalysed by 4-hydroxy-tetrahydrodipicolinate reductase: dapB.
- 3-Chloro-cis,cis-muconate <=> Protoanemonin. 3-Chloro-cis,cis-muconate <=> Protoanemonin + Hydrochloric acid + CO2 (R05390, EC 5.5.1.1). Catalysed by muconate cycloisomerase: KJF94_14095.
- Protoanemonin <=> cis-Acetylacrylate. Protoanemonin + H2O <=> cis-Acetylacrylate (R05510, EC 3.1.1.45). Catalysed by carboxymethylenebutenolidase: KJF94_13095, KJF94_13910.
- 2,3,4,5-Tetrahydrodipicolinate <=> N-Succinyl-2-L-amino-6-oxoheptanedioate. Succinyl-CoA + 2,3,4,5-Tetrahydrodipicolinate + H2O <=> CoA + N-Succinyl-2-L-amino-6-oxoheptanedioate (R04365, EC 2.3.1.117). Catalysed by 2,3,4,5-tetrahydropyridine-2,6-dicarboxylate N-succinyltransferase: dapD (KJF94_02515).
- N-Succinyl-LL-2,6-diaminoheptanedioate <=> N-Succinyl-2-L-amino-6-oxoheptanedioate. N-Succinyl-LL-2,6-diaminoheptanedioate + 2-Oxoglutarate <=> N-Succinyl-2-L-amino-6-oxoheptanedioate + L-Glutamate (R04475, EC 2.6.1.17). Catalysed by acetylornithine/N-succinyldiaminopimelate aminotransferase: KJF94_24010; N-succinyldiaminopimelate aminotransferase: dapC (KJF94_02545).
- cis-4-Carboxymethylenebut-2-en-4-olide <=> 2-Maleylacetate. cis-4-Carboxymethylenebut-2-en-4-olide + H2O <=> 2-Maleylacetate (R03893, EC 3.1.1.45). Catalysed by carboxymethylenebutenolidase: KJF94_13095, KJF94_13910.
- Ethanol <=> Acetaldehyde. Ethanol + 2 Ferricytochrome c <=> 2 Ferrocytochrome c + Acetaldehyde + 2 H+ (R05198, EC 1.1.2.8). Catalysed by alcohol dehydrogenase (cytochrome c): KJF94_12760.
- 2-Chloroethanol <=> Chloroacetaldehyde. 2-Chloroethanol + 2 Ferricytochrome c <=> Chloroacetaldehyde + 2 Ferrocytochrome c + 2 H+ (R05285, EC 1.1.2.8). Catalysed by alcohol dehydrogenase (cytochrome c): KJF94_12760.
- Chloroacetaldehyde <=> Chloroacetic acid. Chloroacetaldehyde + NAD+ + H2O <=> Chloroacetic acid + NADH + H+ (R05286, EC 1.2.1.3). Catalysed by aldehyde dehydrogenase (NAD+): KJF94_14750.
- Chloroacetic acid <=> Glycolate. Chloroacetic acid + H2O <=> Glycolate + Hydrochloric acid (R05287, EC 3.8.1.2). Catalysed by 2-haloacid dehalogenase: KJF94_06505.
- 4-Methylmuconolactone <=> 3-Methyl-cis,cis-hexadienedioate (R05300, EC 5.5.1.1). Catalysed by muconate cycloisomerase: KJF94_14095.
- trans-3-Chloro-2-propene-1-ol <=> trans-3-Chloroallyl aldehyde. trans-3-Chloro-2-propene-1-ol + NAD+ <=> trans-3-Chloroallyl aldehyde + NADH + H+ (R05233, EC 1.1.1.1). Catalysed by S-(hydroxymethyl)glutathione dehydrogenase / alcohol dehydrogenase: KJF94_02680; alcohol dehydrogenase: yiaY.
- trans-3-Chloroallyl aldehyde <=> trans-3-Chloroacrylic acid. trans-3-Chloroallyl aldehyde + H2O <=> trans-3-Chloroacrylic acid + 2 H+ (R05237, EC 1.2.1.3). Catalysed by aldehyde dehydrogenase (NAD+): KJF94_14750.
- cis-3-Chloro-2-propene-1-ol <=> cis-3-Chloroallyl aldehyde. cis-3-Chloro-2-propene-1-ol + NAD+ <=> cis-3-Chloroallyl aldehyde + NADH + H+ (R05234, EC 1.1.1.1). Catalysed by S-(hydroxymethyl)glutathione dehydrogenase / alcohol dehydrogenase: KJF94_02680; alcohol dehydrogenase: yiaY.
- cis-3-Chloroallyl aldehyde <=> cis-3-Chloroacrylic acid. cis-3-Chloroallyl aldehyde + H2O <=> cis-3-Chloroacrylic acid + 2 H+ (R05238, EC 1.2.1.3). Catalysed by aldehyde dehydrogenase (NAD+): KJF94_14750.
- Phenylacetaldehyde <=> Phenylacetic acid. Phenylacetaldehyde + NAD+ + H2O <=> Phenylacetic acid + NADH + H+ (R02536, EC 1.2.1.39). Catalysed by phenylacetaldehyde dehydrogenase: KJF94_17260.
- Benzoylacetyl-CoA <=> Benzoyl-CoA. Benzoylacetyl-CoA + CoA <=> Benzoyl-CoA + Acetyl-CoA (R05506, EC 2.3.1.16). Catalysed by acetyl-CoA acyltransferase: fadA, KJF94_18000.
- 4-Chlorocatechol <=> 3-Chloro-cis,cis-muconate. 4-Chlorocatechol + Oxygen <=> 3-Chloro-cis,cis-muconate (R04258, EC 1.13.11.1). Catalysed by catechol 1,2-dioxygenase: catA.
- cis-2-Chloro-4-carboxymethylenebut-2-en-1,4-olide <=> 2-Chloromaleylacetate. cis-2-Chloro-4-carboxymethylenebut-2-en-1,4-olide + H2O <=> 2-Chloromaleylacetate (R05511, EC 3.1.1.45). Catalysed by carboxymethylenebutenolidase: KJF94_13095, KJF94_13910.
- trans-4-Carboxymethylenebut-2-en-4-olide <=> 2-Maleylacetate. trans-4-Carboxymethylenebut-2-en-4-olide + H2O <=> 2-Maleylacetate (R06838, EC 3.1.1.45). Catalysed by carboxymethylenebutenolidase: KJF94_13095, KJF94_13910.
- Urea-1-carboxylate <=> CO2. Urea-1-carboxylate + H2O <=> 2 CO2 + 2 Ammonia (R00005, EC 3.5.1.54). Catalysed by allophanate hydrolase: atzF (KJF94_03635).
- N-Cyclohexylformamide <=> Cyclohexyl isocyanide. N-Cyclohexylformamide <=> Cyclohexyl isocyanide + H2O (R05771, EC 4.2.1.103). Catalysed by cyclohexyl-isocyanide hydratase: KJF94_17210.
- 2,5-Dichloro-carboxymethylenebut-2-en-4-olide <=> 2,5-Dichloro-4-oxohex-2-enedioate. 2,5-Dichloro-carboxymethylenebut-2-en-4-olide + H2O <=> 2,5-Dichloro-4-oxohex-2-enedioate (R06835, EC 3.1.1.45). Catalysed by carboxymethylenebutenolidase: KJF94_13095, KJF94_13910.
- 1-Hydroxymethylnaphthalene <=> 1-Naphthaldehyde. 1-Hydroxymethylnaphthalene + NAD+ <=> 1-Naphthaldehyde + NADH + H+ (R06917, EC 1.1.1.1). Catalysed by S-(hydroxymethyl)glutathione dehydrogenase / alcohol dehydrogenase: KJF94_02680; alcohol dehydrogenase: yiaY.
- (2-Naphthyl)methanol <=> 2-Naphthaldehyde. (2-Naphthyl)methanol + NAD+ <=> 2-Naphthaldehyde + NADH + H+ (R06927, EC 1.1.1.1). Catalysed by S-(hydroxymethyl)glutathione dehydrogenase / alcohol dehydrogenase: KJF94_02680; alcohol dehydrogenase: yiaY.
- 2-Phenylacetamide <=> Phenylacetic acid. 2-Phenylacetamide + H2O <=> Phenylacetic acid + Ammonia (R02540, EC 3.5.1.4). Catalysed by amidase: KJF94_15275.
- Phenylacetonitrile <=> Phenylacetic acid. Phenylacetonitrile + 2 H2O <=> Phenylacetic acid + Ammonia (R07855, EC 3.5.5.1). Catalysed by nitrilase: KJF94_13100.
- Benzonitrile <=> Benzoate. Benzonitrile + 2 H2O <=> Benzoate + Ammonia (R05591, EC 3.5.5.1). Catalysed by nitrilase: KJF94_13100.
- Benzamide <=> Benzoate. Benzamide + H2O <=> Benzoate + Ammonia (R05590, EC 3.5.1.4). Catalysed by amidase: KJF94_15275.
- Nerol <=> cis-Citral. Nerol + NADP+ <=> cis-Citral + NADPH + H+ (R08083, EC 1.1.1.183). Catalysed by alcohol/geraniol dehydrogenase (NADP+): KJF94_13165.
- Citronellyl-CoA <=> Geranoyl-CoA. Citronellyl-CoA + Acceptor <=> Geranoyl-CoA + Reduced acceptor (R08089, EC 1.3.99.-). Catalysed by citronellyl-CoA dehydrogenase: atuD (KJF94_17620).
- 2-Fluorobenzoate <=> 2-Fluorocyclohexadiene-cis,cis-1,2-diol-1-carboxylate. 2-Fluorobenzoate + NADH + H+ + Oxygen <=> 2-Fluorocyclohexadiene-cis,cis-1,2-diol-1-carboxylate + NAD+ (R08100, EC 1.14.12.10). Catalysed by benzoate/toluate 1,2-dioxygenase subunit alpha: benA; benzoate/toluate 1,2-dioxygenase subunit beta: benB.
- 2-Fluorobenzoate <=> 6-Fluorocyclohexadiene-cis,cis-1,2-diol-1-carboxylate. 2-Fluorobenzoate + NADH + H+ + Oxygen <=> 6-Fluorocyclohexadiene-cis,cis-1,2-diol-1-carboxylate + NAD+ (R08101, EC 1.14.12.10). Catalysed by benzoate/toluate 1,2-dioxygenase subunit alpha: benA; benzoate/toluate 1,2-dioxygenase subunit beta: benB.
- 3-Fluorocatechol <=> 2-Fluoro-cis,cis-muconate. 3-Fluorocatechol + Oxygen <=> 2-Fluoro-cis,cis-muconate (R08114, EC 1.13.11.1). Catalysed by catechol 1,2-dioxygenase: catA.
- 5-Fluoromuconolactone <=> 2-Maleylacetate. 5-Fluoromuconolactone + H2O <=> 2-Maleylacetate + Hydrofluoric acid (R08120, EC 3.1.1.45). Catalysed by carboxymethylenebutenolidase: KJF94_13095, KJF94_13910.
- 4-Fluorocatechol <=> 3-Fluoro-cis,cis-muconate. 4-Fluorocatechol + Oxygen <=> 3-Fluoro-cis,cis-muconate (R08115, EC 1.13.11.1). Catalysed by catechol 1,2-dioxygenase: catA.
- 3-Fluoro-cis,cis-muconate <=> 4-Fluoromuconolactone (R08116, EC 5.5.1.1). Catalysed by muconate cycloisomerase: KJF94_14095.
- 4-Fluoromuconolactone <=> 2-Maleylacetate. 4-Fluoromuconolactone + H2O <=> 2-Maleylacetate + Hydrofluoric acid (R08121, EC 3.1.1.45). Catalysed by carboxymethylenebutenolidase: KJF94_13095, KJF94_13910.
- 3-Fluorobenzoate <=> 3-Fluorocyclohexadiene-cis,cis-1,2-diol-1-carboxylate. 3-Fluorobenzoate + NADH + Oxygen + H+ <=> 3-Fluorocyclohexadiene-cis,cis-1,2-diol-1-carboxylate + NAD+ (R08108, EC 1.14.12.10). Catalysed by benzoate/toluate 1,2-dioxygenase subunit alpha: benA; benzoate/toluate 1,2-dioxygenase subunit beta: benB.
- 3-Fluorobenzoate <=> 5-Fluorocyclohexadiene-cis,cis-1,2-diol-1-carboxylate. 3-Fluorobenzoate + NADH + H+ + Oxygen <=> 5-Fluorocyclohexadiene-cis,cis-1,2-diol-1-carboxylate + NAD+ (R08109, EC 1.14.12.10). Catalysed by benzoate/toluate 1,2-dioxygenase subunit alpha: benA; benzoate/toluate 1,2-dioxygenase subunit beta: benB.
- 4-Fluorobenzoate <=> 4-Fluorocyclohexadiene-cis,cis-1,2-diol-1-carboxylate. 4-Fluorobenzoate + NADH + H+ + Oxygen <=> 4-Fluorocyclohexadiene-cis,cis-1,2-diol-1-carboxylate + NAD+ (R08110, EC 1.14.12.10). Catalysed by benzoate/toluate 1,2-dioxygenase subunit alpha: benA; benzoate/toluate 1,2-dioxygenase subunit beta: benB.
- Tetrachlorocatechol <=> Tetrachloro-cis,cis-muconate. Tetrachlorocatechol + Oxygen <=> Tetrachloro-cis,cis-muconate (R09134, EC 1.13.11.1). Catalysed by catechol 1,2-dioxygenase: catA.
- 2,3,5-Trichlorodienelactone <=> 2,3,5-Trichloromaleylacetate. 2,3,5-Trichlorodienelactone + H2O <=> 2,3,5-Trichloromaleylacetate (R09136, EC 3.1.1.45). Catalysed by carboxymethylenebutenolidase: KJF94_13095, KJF94_13910.
- 3-Chloro-2-methyldienelactone <=> 3-Chloro-2-methylmaleylacetate. 3-Chloro-2-methyldienelactone + H2O <=> 3-Chloro-2-methylmaleylacetate (R09220, EC 3.1.1.45). Catalysed by carboxymethylenebutenolidase: KJF94_13095, KJF94_13910.
- 2-Chloro-5-methyl-cis-dienelactone <=> 2-Chloro-5-methylmaleylacetate. 2-Chloro-5-methyl-cis-dienelactone + H2O <=> 2-Chloro-5-methylmaleylacetate (R09222, EC 3.1.1.45). Catalysed by carboxymethylenebutenolidase: KJF94_13095, KJF94_13910.
- Methanesulfonic acid <=> Sulfite. Methanesulfonic acid + Reduced FMN + Oxygen <=> FMN + Sulfite + H2O + Formaldehyde (R10206, EC 1.14.14.34, 1.14.14.5). Catalysed by FMN reductase: msuE (KJF94_17420), ssuE (KJF94_25175); alkanesulfonate monooxygenase: ssuD (KJF94_17425), ssuD (KJF94_25165).
- 3,24-Dioxocholest-4-en-26-oyl-CoA <=> 3-Oxochol-4-en-24-oyl-CoA. 3,24-Dioxocholest-4-en-26-oyl-CoA + CoA <=> 3-Oxochol-4-en-24-oyl-CoA + Propanoyl-CoA (R13467, EC 2.3.1.16). Catalysed by acetyl-CoA acyltransferase: fadA, KJF94_18000.
- 3,22-Dioxochol-4-en-24-oyl-CoA <=> 3-Oxopregnene-20-carboxyl-CoA. 3,22-Dioxochol-4-en-24-oyl-CoA + CoA <=> 3-Oxopregnene-20-carboxyl-CoA + Acetyl-CoA (R13471, EC 2.3.1.16). Catalysed by acetyl-CoA acyltransferase: fadA, KJF94_18000.
- 3-[(3aS,4S,5R,7aS)-5-Hydroxy-7a-methyl-1-oxooctahydro-1H-inden-4-yl]-3-oxopropanoyl-CoA <=> (3aS,4S,5R,7aS)-5-Hydroxy-7a-methyl-1-oxooctahydro-1H-indene-4-carboxyl-CoA + Acetyl-CoA. 3-[(3aS,4S,5R,7aS)-5-Hydroxy-7a-methyl-1-oxooctahydro-1H-inden-4-yl]-3-oxopropanoyl-CoA + CoA <=> (3aS,4S,5R,7aS)-5-Hydroxy-7a-methyl-1-oxooctahydro-1H-indene-4-carboxyl-CoA + Acetyl-CoA (R13479, EC 2.3.1.16). Catalysed by acetyl-CoA acyltransferase: fadA, KJF94_18000.
- 9-Carboxy-6-methyl-3,7-dioxononanoyl-CoA <=> 7-Carboxy-4-methyl-5-oxoheptanoyl-CoA. 9-Carboxy-6-methyl-3,7-dioxononanoyl-CoA + CoA <=> 7-Carboxy-4-methyl-5-oxoheptanoyl-CoA + Acetyl-CoA (R13483, EC 2.3.1.16). Catalysed by acetyl-CoA acyltransferase: fadA, KJF94_18000.
- Guanidine <=> Carboxyguanidine. ATP + Guanidine + HCO3- <=> ADP + Orthophosphate + Carboxyguanidine (R13626, EC 6.3.4.26). Catalysed by urea/guanidine carboxylase: uca (KJF94_03640).

Other genes on the map
- fdx (KJF94_01940): ferredoxin, 2Fe-2S [K04755]
- sfnG (KJF94_11840): dimethylsulfone monooxygenase [K17228; EC 1.14.14.35]

Modules complete in this genome
- Pentose phosphate pathway (Pentose phosphate cycle) (M00004)
- Pentose phosphate pathway, oxidative phase, glucose-6P => ribulose-5P (M00006)
- Pentose phosphate pathway, non-oxidative phase, fructose-6P => ribose-5P (M00007)
- Entner-Doudoroff pathway, glucose-6P => glyceraldehyde-3P + pyruvate (M00008)
- Assimilatory sulfate reduction, sulfate => H2S (M00176)
- Benzoate degradation, benzoate => catechol / methylbenzoate => methylcatechol (M00551)
- Anthranilate degradation, anthranilate => catechol (M00637)
- Catechol ortho-cleavage, catechol => 3-oxoadipate (M00568)
- Lysine degradation, bacteria, L-lysine => glutarate => succinate/acetyl-CoA (M00957)
- Methylcitrate cycle (M00982)
